# Cardiolipin Biosynthesis CL(22:5(4Z,7Z,10Z,13Z,16Z)/22:5(4Z,7Z,10Z,13Z,16Z)/18:1(9Z)/18:2(9Z,12Z)) (SMP0340720)

Organism: Mus musculus
Category: Metabolite Pathway / Metabolic

## Description
Cardiolipin (CL) is an important component of the inner mitochondrial membrane where it constitutes about 20% of the total lipid composition. It is essential for the optimal function of numerous enzymes that are involved in mitochondrial energy metabolism (Wikipedia). Cardiolipin biosynthesis occurs mainly in the mitochondria, but there also exists an alternative synthesis route for CDP-diacylglycerol that takes place in the endoplasmic reticulum. This second route may supplement this pathway. All membrane-localized enzymes are coloured dark green in the image. First, dihydroxyacetone phosphate (or glycerone phosphate) from glycolysis is used by the cytosolic enzyme glycerol-3-phosphate dehydrogenase [NAD(+)] to synthesize sn-glycerol 3-phosphate. Second, the mitochondrial outer membrane enzyme glycerol-3-phosphate acyltransferase esterifies an acyl-group to the sn-1 position of sn-glycerol 3-phosphate to form 1-acyl-sn-glycerol 3-phosphate (lysophosphatidic acid or LPA). Third, the enzyme 1-acyl-sn-glycerol-3-phosphate acyltransferase converts LPA into phosphatidic acid (PA or 1,2-diacyl-sn-glycerol 3-phosphate) by esterifying an acyl-group to the sn-2 position of the glycerol backbone. PA is then transferred to the inner mitochondrial membrane to continue cardiolipin synthesis. Fourth, magnesium-dependent phosphatidate cytidylyltransferase catalyzes the conversion of PA into CDP-diacylglycerol. Fifth, CDP-diacylglycerol--glycerol-3-phosphate 3-phosphatidyltransferase synthesizes phosphatidylglycerophosphate (PGP). Sixth, phosphatidylglycerophosphatase and protein-tyrosine phosphatase dephosphorylates PGP to form phosphatidylglycerol (PG). Last, cardiolipin synthase catalyzes the synthesis of cardiolipin by transferring a phosphatidyl group from a second CDP-diacylglycerol to PG. It requires a divalent metal cation cofactor.

## Proteins
Glycerol-3-phosphate dehydrogenase [NAD(+)], cytoplasmic (Gpd1, P13707); Glycerol-3-phosphate dehydrogenase [NAD(+)], cytoplasmic (Gpd1, Q5DTS5); 1-Acyl-sn-glycerol-3-phosphate acyltransferase epsilon (Agpat5, Q9D1E8); 1-acyl-sn-glycerol-3-phosphate acyltransferase epsilon (Agpat5, Q8CGN6); Phosphatidate cytidylyltransferase 2 (Cds2, Q99L43); Phosphatidate cytidylyltransferase 2 (Cds2, Q6NSU1); CDP-diacylglycerol--glycerol-3-phosphate 3-phosphatidyltransferase, mitochondrial (Pgs1, Q8BHF7); CDP-diacylglycerol--glycerol-3-phosphate 3-phosphatidyltransferase, mitochondrial (Pgs1, Q8R4R7); Phosphatidylglycerophosphatase and protein-tyrosine phosphatase 1 (Ptpmt1, Q66GT5); Phosphatidylglycerophosphatase and protein-tyrosine phosphatase 1 (Ptpmt1, Q9D622); Glycerol-3-phosphate acyltransferase; Cardiolipin synthase

## Genes in the diagram
Gpam, Crls1

## Metabolites
CDP-DG(18:1(9Z)/18:2(9Z,12Z)); CDP-DG(22:5(4Z,7Z,10Z,13Z,16Z)/22:5(4Z,7Z,10Z,13Z,16Z)); Coenzyme A; Cytidine monophosphate; Cytidine triphosphate; Dihydroxyacetone phosphate; Glycerol 3-phosphate; Hydrogen Ion; LysoPA(22:5(4Z,7Z,10Z,13Z,16Z)/0:0); NAD; NADH; Osbondoyl-CoA; PA(22:5(4Z,7Z,10Z,13Z,16Z)/22:5(4Z,7Z,10Z,13Z,16Z)); PG(16:0/16:0); PGP(22:5(4Z,7Z,10Z,13Z,16Z)/22:5(4Z,7Z,10Z,13Z,16Z)); Phosphate; Pyrophosphate; Water

## Reactions among these elements
1. Dihydroxyacetone phosphate + NADH => Glycerol 3-phosphate + NAD; enzyme: Glycerol-3-phosphate dehydrogenase [NAD(+)], cytoplasmic (Gpd1)
2. Osbondoyl-CoA + Glycerol 3-phosphate => Coenzyme A + LysoPA(22:5(4Z,7Z,10Z,13Z,16Z)/0:0); enzyme: Glycerol-3-phosphate acyltransferase (Gpam)
3. LysoPA(22:5(4Z,7Z,10Z,13Z,16Z)/0:0) + Osbondoyl-CoA => PA(22:5(4Z,7Z,10Z,13Z,16Z)/22:5(4Z,7Z,10Z,13Z,16Z)) + Coenzyme A; enzyme: 1-Acyl-sn-glycerol-3-phosphate acyltransferase epsilon (Agpat5)
4. Cytidine triphosphate + PA(22:5(4Z,7Z,10Z,13Z,16Z)/22:5(4Z,7Z,10Z,13Z,16Z)) => Pyrophosphate + CDP-DG(22:5(4Z,7Z,10Z,13Z,16Z)/22:5(4Z,7Z,10Z,13Z,16Z)); enzyme: Phosphatidate cytidylyltransferase 2 (Cds2)
5. CDP-DG(22:5(4Z,7Z,10Z,13Z,16Z)/22:5(4Z,7Z,10Z,13Z,16Z)) + Glycerol 3-phosphate => PGP(22:5(4Z,7Z,10Z,13Z,16Z)/22:5(4Z,7Z,10Z,13Z,16Z)) + Cytidine monophosphate; enzyme: CDP-diacylglycerol--glycerol-3-phosphate 3-phosphatidyltransferase, mitochondrial (Pgs1)

## References
PMID 3027100, PMID 3755721, PMID 3015943, PMID 1721057, PMID 16682971, PMID 16141072